One subsystem of Aliivibrio_sp_A11_bc57_testmultiplegenomes (TheMEMOLab/SalmonMicrobialGenomeAtlas_SMGA), a genome-scale metabolic model of an organism or community that the file does not name: 5 reactions and 5 genes.
The model file names no subsystems; reactions are grouped by the subsystem or pathway that their identifiers have in BiGG, VMH, KEGG or MetaCyc, so a group may be only a fragment of its pathway.

1. sn Glycero 3 phosphocholine glycerophosphohydrolase, EC 3.1.4.2, 3.1.4.46
   H2O + Sn-Glycero-3-phosphocholine → H+ + Glycerol 3-phosphate + Choline  (cytosol)
   Genes: Aliivibrio_sp._A11_bc57__testmultiplegenomes.RAST.CDS.3252

2. sn Glycerol 3 phosphate NAD plus 2 oxidoreductase, EC 1.1.1.8, 1.1.1.94
   NAD+ + Glycerol 3-phosphate ⇌ H+ + NADH + Dihydroxyacetone phosphate  (cytosol)
   Genes: Aliivibrio_sp._A11_bc57__testmultiplegenomes.RAST.CDS.2469

3. sn Glycerol 3 phosphate NADP plus 2 oxidoreductase, EC 1.1.1.94
   NADP+ + Glycerol 3-phosphate ⇌ H+ + NADPH + Dihydroxyacetone phosphate  (cytosol)
   Genes: Aliivibrio_sp._A11_bc57__testmultiplegenomes.RAST.CDS.2469

4. sn Glycerol 3 phosphate acceptor 2 oxidoreductase, EC 1.1.5.3, 1.1.99.5
   H+ + FAD + Glycerol 3-phosphate ⇌ FADH2 + Dihydroxyacetone phosphate  (cytosol)
   Genes: Aliivibrio_sp._A11_bc57__testmultiplegenomes.RAST.CDS.3290 or Aliivibrio_sp._A11_bc57__testmultiplegenomes.RAST.CDS.3289 or Aliivibrio_sp._A11_bc57__testmultiplegenomes.RAST.CDS.3281

5. sn Glycero 3 phosphoethanolamine glycerophosphohydrolase, EC 3.1.4.2, 3.1.4.46
   H2O + Sn-Glycero-3-phosphoethanolamine → H+ + Glycerol 3-phosphate + Ethanolamine  (cytosol)
   Genes: Aliivibrio_sp._A11_bc57__testmultiplegenomes.RAST.CDS.3252

Subsystem: Glycerophospholipid metabolism